KBase model GCF_000177615.2: Phenylalanine, tyrosine and tryptophan biosynthesis
Organism: Candidatus Protofrankia datiscae
19 reactions and 14 genes.
The model file names no subsystems; reactions are grouped by the subsystem or pathway that their identifiers have in BiGG, VMH, KEGG or MetaCyc, so a group may be only a fragment of its pathway.

1. L-arogenate:NADP+ oxidoreductase, EC 1.3.1.78, 1.3.1.79
   NADP + Pretyrosine => NADPH + CO2 + L-Tyrosine  (cytosol)
   Genes: FSYMDG_RS08750

2. Shikimate:NADP+ 3-oxidoreductase, EC 1.1.1.25, 1.1.1.282
   NADP + Shikimate <=> NADPH + H+ + 3-Dehydroshikimate  (cytosol)
   Genes: FSYMDG_RS23395

3. Phosphoenolpyruvate:D-erythrose-4-phosphate C-(1-carboxyvinyl)transferase (phosphate hydrolysing, 2-carboxy-2-oxoethyl-forming), EC 2.5.1.54, 4.1.2.15
   H2O + Phosphoenolpyruvate + D-Erythrose4-phosphate => Phosphate + DAHP  (cytosol)
   Genes: FSYMDG_RS15515

4. 2-Dehydro-3-deoxy-D-arabino-heptonate 7-phosphate phosphate-lyase (cyclyzing), EC 4.2.3.4
   DAHP => Phosphate + 5-Dehydroquinate  (cytosol)
   Genes: FSYMDG_RS16430

5. 3-Dehydroquinate hydro-lyase, EC 4.2.1.10
   5-Dehydroquinate => H2O + 3-Dehydroshikimate  (cytosol)
   Genes: FSYMDG_RS16425

6. L-arogenate:NAD+ oxidoreductase, EC 1.3.1.43, 1.3.1.79
   NAD + Pretyrosine => NADH + CO2 + L-Tyrosine  (cytosol)
   Genes: FSYMDG_RS08750

7. ATP:shikimate 3-phosphotransferase, EC 2.7.1.71
   ATP + Shikimate => ADP + H+ + 3-phosphoshikimate  (cytosol)

8. Phosphoenolpyruvate:3-phosphoshikimate 5-O-(1-carboxyvinyl)-transferase, EC 2.5.1.19
   Phosphoenolpyruvate + 3-phosphoshikimate <=> Phosphate + 5-O--1-Carboxyvinyl-3-phosphoshikimate  (cytosol)
   Genes: FSYMDG_RS04720

9. 5-O-(1-Carboxyvinyl)-3-phosphoshikimate phosphate-lyase (chorismate-forming), EC 4.2.3.5
   5-O--1-Carboxyvinyl-3-phosphoshikimate => Phosphate + Chorismate  (cytosol)
   Genes: FSYMDG_RS16440

10. Chorismate pyruvate-lyase (amino-accepting), EC 4.1.3.27
   L-Glutamine + Chorismate => Pyruvate + L-Glutamate + H+ + Anthranilate  (cytosol)
   Genes: FSYMDG_RS13925 and FSYMDG_RS00910

11. N-(5-Phospho-D-ribosyl)anthranilate:pyrophosphate phosphoribosyl-transferase, EC 2.4.2.18
   Anthranilate + PRPP => PPi + H+ + N-5-phosphoribosyl-anthranilate  (cytosol)
   Genes: FSYMDG_RS15725

12. N-(5-Phospho-beta-D-ribosyl)anthranilate ketol-isomerase, EC 5.3.1.24
   N-5-phosphoribosyl-anthranilate => 1-(2-carboxyphenylamino)-1-deoxyribulose 5-phosphate  (cytosol)

13. 1-(2-Carboxyphenylamino)-1-deoxy-D-ribulose-5-phosphate carboxy-lyase(cyclizing), EC 4.1.1.48
   H+ + 1-(2-carboxyphenylamino)-1-deoxyribulose 5-phosphate => H2O + CO2 + Indoleglycerol phosphate  (cytosol)
   Genes: FSYMDG_RS13915

14. (1S,2R)-1-C-(indol-3-yl)glycerol 3-phosphate D-glyceraldehyde-3-phosphate-lyase, EC 4.1.2.8, 4.2.1.20
   Indoleglycerol phosphate <=> Glyceraldehyde3-phosphate + indol  (cytosol)
   Genes: FSYMDG_RS13905 and FSYMDG_RS13910

15. L-serine hydro-lyase (adding indole; L-tryptophan-forming), EC 4.2.1.122, 4.2.1.20
   L-Serine + indol => H2O + L-Tryptophan  (cytosol)
   Genes: FSYMDG_RS13905 and FSYMDG_RS13910

16. chorismate pyruvate-lyase (amino-accepting; anthranilate-forming), EC 4.1.3.27
   NH3 + Chorismate => H2O + Pyruvate + H+ + Anthranilate  (cytosol)
   Genes: FSYMDG_RS13925 and FSYMDG_RS00910

17. Chorismate pyruvatemutase, EC 5.4.99.5
   Chorismate => Prephenate  (cytosol)

18. prephenate hydro-lyase (decarboxylating; phenylpyruvate-forming), EC 4.2.1.51, 4.2.1.91
   H+ + Prephenate => H2O + CO2 + Phenylpyruvate  (cytosol)
   Genes: FSYMDG_RS01160

19. Prephenate:NAD+ oxidoreductase(decarboxylating), EC 1.3.1.12
   NAD + Prephenate => NADH + CO2 + p-hydroxyphenylpyruvate  (cytosol)